Transport, ER to ER membrane in Yarrowia lipolytica
Subsystem of Genome-scale model of Yarrowia lipolytica W29 (yhong075-sketch/iyali26_gem), a genome-scale metabolic model of Yarrowia lipolytica. It holds 4 reactions.

1. lignoceric acid transport, ER membrane-ER
   lignoceric acid [endosomal membrane] <-> lignoceric acid [endoplasmic reticulum]

2. cerotic acid transport, ER membrane-ER
   cerotic acid [endosomal membrane] <-> cerotic acid [endoplasmic reticulum]

3. ergosterol transport, ER-ER membrane
   ergosterol [endoplasmic reticulum] <-> ergosterol [endosomal membrane]
   MetaNetX MNXR97950

4. phosphate transport, ER-ER membrane
   phosphate [endoplasmic reticulum] -> phosphate [endosomal membrane]
   Rhea 32823, 32824; MetaNetX MNXR146072